One subsystem of blankName (saracardoso/Metabolic_Models), a genome-scale metabolic model of Homo sapiens: 62 reactions and 22 genes.

1. MAR00709, EC 3.1.2.2, 3.1.2.22
   H2O + palmitoyl-CoA => CoA + H+ + palmitate  (peroxisome)
   Genes: ACOT7 or ACOT2 or PPT1 or BAAT or ACOT4 or ACOT1 or ACOT6 or PPT2 or EGFL8
   Evidence: PMID 10092594, 6151837 Closed in the default model.

2. MAR02172, EC 3.1.2.14, 3.1.2.21
   dodecanoyl-[ACP] + H2O => [ACP] + H+ + lauric acid  (cytosol)
   Genes: OLAH or FASN Closed in the default model.

3. MAR02150, EC 2.3.1.85
   [ACP] + acetyl-CoA => acetyl-[ACP] + CoA  (cytosol)
   Genes: FASN
   Evidence: PMID 11750882, 4452359, 6137188, 7567999, 7834997, 8962082

4. MAR02151, EC 2.3.1.85, 2.3.1.39
   [ACP] + malonyl-CoA => CoA + malonyl-[ACP]  (cytosol)
   Genes: MCAT or FASN
   Evidence: PMID 11750882, 12882974, 4452359, 6137188, 7567999, 7834997, 8962082

5. 3-Oxoacyl-Acp Synthase, Mitochondrial Polyunsaturated Fatty Acid Biosynthesis, EC 2.3.1.85
   H+ + hexadecanoyl-[ACP] + malonyl-[ACP] => [ACP] + CO2 + 3-Oxostearoyl-ACP  (cytosol)
   Genes: OXSM
   Evidence: PMID 11750882, 4452359, 6137188, 7567999, 7834997, 8962082

6. Fatty Acid Synthase Polyunsaturated Fatty Acid Biosynthesis, EC 2.3.1.85
   H+ + NADPH + 3-Oxostearoyl-ACP => NADP+ + 3-Hydroxystearoyl-ACP  (cytosol)
   Genes: FASN
   Evidence: PMID 11750882, 4452359, 6137188, 7567999, 7834997, 8962082

7. Fatty Acid Synthase Polyunsaturated Fatty Acid Biosynthesis, EC 2.3.1.85
   3-Hydroxystearoyl-ACP => H2O + (2E)-Octadecenoyl-ACP  (cytosol)
   Genes: FASN
   Evidence: PMID 7567999

8. Fatty Acid Synthase Polyunsaturated Fatty Acid Biosynthesis, EC 2.3.1.85
   H+ + NADPH + (2E)-Octadecenoyl-ACP => NADP+ + Stearoyl-ACP  (cytosol)
   Genes: FASN
   Evidence: PMID 7567999

9. Oleoyl-Acp Hydrolase, EC 2.3.1.85
   H2O + Stearoyl-ACP => [ACP] + H+ + stearate  (cytosol)
   Genes: OLAH
   Evidence: PMID 7567999

10. MAR02177, EC 3.1.2.14, 2.3.1.85
   H2O + tetradecanoyl-[ACP] => [ACP] + H+ + myristic acid  (cytosol)
   Genes: OLAH or FASN Closed in the default model.

11. MAR02182, EC 3.1.2.14, 2.3.1.85
   H2O + hexadecanoyl-[ACP] => [ACP] + H+ + palmitate  (cytosol)
   Genes: OLAH or FASN
   Evidence: PMID 7567999 Closed in the default model.

12. Fas180, EC 2.7.1.91
   3 H+ + malonyl-CoA + 2 NADPH + palmitate => CO2 + CoA + H2O + 2 NADP+ + stearate  (cytosol)
   Evidence: PMID 22041191 Closed in the default model.

13. MAR02248, EC 3.1.2.14, 2.3.1.85
   H2O + tridecanoyl-[ACP] => [ACP] + H+ + tridecylic acid  (cytosol)
   Genes: OLAH or FASN Closed in the default model.

14. MAR02253, EC 3.1.2.14, 2.3.1.85
   H2O + pentadecanoyl-[ACP] => [ACP] + H+ + pentadecylic acid  (cytosol)
   Genes: OLAH or FASN Closed in the default model.

15. MAR02258, EC 3.1.2.14, 2.3.1.85
   H2O + heptadecanoyl-[ACP] => [ACP] + H+ + margaric acid  (cytosol)
   Genes: OLAH or FASN

16. Fatty Acyl Coenzyme A Desaturase (N-C18:2CoA -> N-C18:3CoA), EC 1.14.19.1
   H+ + linolenoyl-CoA + NADH + O2 => (6Z,9Z,12Z,15Z)-octadecatetraenoyl-CoA + 2 H2O + NAD+  (cytosol)
   Genes: FADS2 Closed in the default model.

17. Fatty-Acyl Coenzyme A Elongation (N-C20:4CoA), EC 2.3.1.86
   (6Z,9Z,12Z,15Z)-octadecatetraenoyl-CoA + 5 H+ + malonyl-CoA + 4 NADPH + O2 => (8Z,11Z,14Z,17Z)-eicosatetraenoyl-CoA + CO2 + CoA + 3 H2O + 4 NADP+  (cytosol)
   Genes: ELOVL5 or ELOVL4 or ELOVL6 or ELOVL2
   Evidence: PMID 11138005, 15189125 Closed in the default model.

18. Fatty Acyl Coenzyme A Desaturase (N-C20:4CoA -> N-C20:5CoA), EC 1.14.19.1
   (8Z,11Z,14Z,17Z)-eicosatetraenoyl-CoA + H+ + NADH + O2 => (5Z,8Z,11Z,14Z,17Z)-eicosapentaenoyl-CoA + 2 H2O + NAD+  (cytosol)
   Genes: FADS1

19. Fatty-Acyl Coenzyme A Elongation (N-C20:5CoA), EC 2.3.1.86
   (5Z,8Z,11Z,14Z,17Z)-eicosapentaenoyl-CoA + 5 H+ + malonyl-CoA + 4 NADPH + O2 => (7Z,10Z,13Z,16Z,19Z)-docosapentaenoyl-CoA + CO2 + CoA + 3 H2O + 4 NADP+  (cytosol)
   Genes: ELOVL5 or ELOVL4 or ELOVL6 or ELOVL2
   Evidence: PMID 11138005, 15189125 Closed in the default model.

20. Fatty Acyl Coenzyme A Desaturase (N-C18:2CoA -> N-C18:3CoA), EC 1.14.99.25
   H+ + linoleoyl-CoA + NADH + O2 => gamma-linolenoyl-CoA + 2 H2O + NAD+  (cytosol)
   Genes: FADS2 or FADS1

21. Fatty-Acyl Coenzyme A Elongation (N-C18:3CoA), EC 2.3.1.86
   gamma-linolenoyl-CoA + 5 H+ + malonyl-CoA + 4 NADPH + O2 => CO2 + CoA + dihomo-gamma-linolenoyl-CoA + 3 H2O + 4 NADP+  (cytosol)
   Genes: ELOVL5 or ELOVL4 or ELOVL6 or ELOVL2
   Evidence: PMID 11138005, 15189125 Closed in the default model.

22. Fatty Acyl Coenzyme A Desaturase (N-C20:3CoA -> N-C20:4CoA), EC 1.14.19.1
   dihomo-gamma-linolenoyl-CoA + H+ + NADH + O2 => arachidonyl-CoA + 2 H2O + NAD+  (cytosol)
   Genes: FADS1

23. Fatty-Acyl Coenzyme A Elongation (N-C20:4CoA), EC 2.3.1.86
   arachidonyl-CoA + 5 H+ + malonyl-CoA + 4 NADPH + O2 => (7Z,10Z,13Z,16Z)-docosatetraenoyl-CoA + CO2 + CoA + 3 H2O + 4 NADP+  (cytosol)
   Genes: ELOVL5 or ELOVL4 or ELOVL6 or ELOVL2
   Evidence: PMID 11138005, 15189125 Closed in the default model.

24. Fatty Acyl Coenzyme A Desaturase (N-C22:4CoA -> N-C22:5CoA), EC 1.14.19.1
   H+ + NADH + O2 + (7Z,10Z,13Z,16Z)-docosatetraenoyl-CoA => (4Z,7Z,10Z,13Z,16Z)-docosapentaenoyl-CoA + 2 H2O + NAD+  (peroxisome)

25. Fatty Acyl Coenzyme A Desaturase (N-C22:5CoA -> N-C22:6CoA), EC 1.14.19.1
   H+ + NADH + O2 + (7Z,10Z,13Z,16Z,19Z)-docosapentaenoyl-CoA => (4Z,7Z,10Z,13Z,16Z,19Z)-docosahexaenoyl-CoA + 2 H2O + NAD+  (peroxisome)

26. Fatty Acyl Coenzyme A Synthase (N-C8:0CoA), Lumped Reaction, EC 2.3.1.86
   acetyl-CoA + 9 H+ + 3 malonyl-CoA + 6 NADPH => 3 CO2 + 3 CoA + 3 H2O + 6 NADP+ + octanoyl-CoA  (cytosol)
   Genes: FASN
   Evidence: PMID 11756679, 15507492, 2669958

27. Fatty Acyl Coenzyme A Synthase (N-C10:0CoA), EC 2.3.1.86
   3 H+ + malonyl-CoA + 2 NADPH + octanoyl-CoA => CO2 + CoA + decanoyl-CoA + H2O + 2 NADP+  (cytosol)
   Evidence: PMID 11756679, 15507492, 2669958 Closed in the default model.

28. Fatty-Acyl Coenzyme A Synthase (N-C12:0CoA), EC 2.3.1.86
   decanoyl-CoA + 3 H+ + malonyl-CoA + 2 NADPH => CO2 + CoA + H2O + lauroyl-CoA + 2 NADP+  (cytosol)
   Evidence: PMID 11756679, 15507492 Closed in the default model.

29. Fatty-Acyl Coenzyme A Synthase (N-C14:0CoA), EC 2.3.1.86
   3 H+ + lauroyl-CoA + malonyl-CoA + 2 NADPH => CO2 + CoA + H2O + myristoyl-CoA + 2 NADP+  (cytosol)
   Evidence: PMID 11756679, 15507492, 2669958 Closed in the default model.

30. Fatty-Acyl Coenzyme A Synthase (N-C16:0CoA), EC 2.3.1.86
   3 H+ + malonyl-CoA + myristoyl-CoA + 2 NADPH => CO2 + CoA + H2O + 2 NADP+ + palmitoyl-CoA  (cytosol)
   Evidence: PMID 11756679, 15507492, 2669958 Closed in the default model.

31. Palmitoyl Coenzyme A Desaturase (N-C16:0CoA -> N-C16:1CoA), EC 1.14.19.1
   H+ + NADH + O2 + palmitoyl-CoA => 2 H2O + NAD+ + palmitoleoyl-CoA  (cytosol)
   Genes: SCD
   Evidence: PMID 14967823

32. RE3241C, EC 2.3.1.16
   H+ + malonyl-CoA + palmitoleoyl-CoA => CO2 + CoA + 3-Oxo-Cis-9-Octadecenoyl Coenzyme A  (cytosol)
   Genes: ELOVL5 or ELOVL4 or ELOVL6 or ELOVL2
   Evidence: PMID 10970790 Closed in the default model.

33. RE3242C, EC 2.3.1.16
   H+ + NADPH + 3-Oxo-Cis-9-Octadecenoyl Coenzyme A => NADP+ + 3(S)-Hydroxy-Cis-9-Octadecenoyl Coenzyme A  (cytosol)
   Evidence: PMID 10970790 Closed in the default model.

34. RE3243C, EC 4.2.1.17
   3(S)-Hydroxy-Cis-9-Octadecenoyl Coenzyme A => H2O + Trans,Cis-2,9-Octadecadienoyl Coenzyme A  (cytosol)
   Evidence: PMID 10970790, 11567032, 2114179 Closed in the default model.

35. RE3244C, EC 5.1.99.4
   H+ + NADPH + Trans,Cis-2,9-Octadecadienoyl Coenzyme A => NADP+ + oleoyl-CoA  (cytosol)
   Evidence: PMID 10970790 Closed in the default model.

36. Fatty Acyl Coenzyme A Desaturase (N-C18:1CoA -> N-C18:2CoA), EC 1.14.99.25
   H+ + NADH + O2 + oleoyl-CoA => (6Z,9Z)-octadecadienoyl-CoA + 2 H2O + NAD+  (cytosol)
   Genes: FADS2 Closed in the default model.

37. Fatty-Acyl Coenzyme A Synthase (N-C18:0CoA), EC 2.3.1.86
   3 H+ + malonyl-CoA + 2 NADPH + palmitoyl-CoA => CO2 + CoA + H2O + 2 NADP+ + stearoyl-CoA  (cytosol)
   Evidence: PMID 11756679, 15507492, 2669958 Closed in the default model.

38. Stearoyl Coenzyme A Desaturase (N-C18:0CoA -> N-C18:1CoA), EC 1.14.19.1
   H+ + NADH + O2 + stearoyl-CoA => 2 H2O + NAD+ + oleoyl-CoA  (cytosol)
   Genes: SCD
   Evidence: PMID 14967823

39. Stearoyl Coenzyme A Desaturase (N-C18:0CoA -> N-C18:1CoA), EC 1.14.19.1
   H+ + NADH + O2 + stearoyl-CoA => 2 H2O + NAD+ + 11-Octadecenoyl Coenzyme A  (cytosol)
   Genes: SCD
   Evidence: PMID 14967823

40. Fatty Acyl Coenzyme A Desaturase (N-C18:1CoA -> N-C18:2CoA), EC 1.14.19.1
   H+ + NADH + O2 + 11-Octadecenoyl Coenzyme A => (6Z,9Z)-octadecadienoyl-CoA + 2 H2O + NAD+  (cytosol)
   Genes: FADS2

41. Stearoyl Coenzyme A Desaturase (N-C18:0CoA -> N-C18:1CoA), EC 1.14.19.1
   H+ + NADH + O2 + stearoyl-CoA => (2E)-octadecenoyl-CoA + 2 H2O + NAD+  (cytosol)
   Genes: SCD
   Evidence: PMID 14967823

42. Fatty Acyl Coenzyme A Desaturase (N-C18:1CoA -> N-C18:2CoA), EC 1.14.99.25
   (2E)-octadecenoyl-CoA + H+ + NADH + O2 => (6Z,9Z)-octadecadienoyl-CoA + 2 H2O + NAD+  (cytosol)
   Genes: FADS2 Closed in the default model.

43. Desaturation of Myristic Acid to 9-Tetradecenoic Acid, EC 1.14.19.1
   H+ + myristoyl-CoA + NADH + O2 => 2 H2O + NAD+ + Tetradecenoyl Coenzyme A (N-C14:1)  (cytosol)
   Genes: FADS2 Closed in the default model.

44. B-Ketoacyl Synthetase (Palmitate, N-C16:0), EC 2.3.1.85
   acetyl-CoA + 20 H+ + 7 malonyl-CoA + 14 NADPH => 7 CO2 + 8 CoA + 6 H2O + 14 NADP+ + palmitate  (cytosol)
   Evidence: PMID 11756679, 15507492, 2669958 Closed in the default model.

45. (3R)-3-Hydroxytetradecanoyl-[Acyl-Carrier-Protein]:NADP+ Oxidoreductase Fatty Acid Biosynthesis, EC 2.3.1.85
   HMA + NADP+ => 3-oxotetradecanoyl-[ACP] + H+ + NADPH  (cytosol)
   Genes: FASN
   Evidence: PMID 11750882, 4452359, 6137188, 7567999, 7834997, 8962082

46. RE0569E
   H+ + malonyl-CoA + eicosanoyl-CoA => CO2 + CoA + 3-oxodocosanoyl-CoA  (extracellular)
   Genes: LOXL2
   Evidence: PMID 10479480 Closed in the default model.

47. RE3241R, EC 2.3.1.16
   H+ + malonyl-CoA + palmitoleoyl-CoA => CO2 + CoA + 3-Oxo-Cis-9-Octadecenoyl Coenzyme A  (endoplasmic reticulum)
   Genes: ELOVL5 or ELOVL1 or ELOVL6 or ELOVL2
   Evidence: PMID 10970790

48. RE3242R, EC 4.2.1.17
   H+ + NADPH + 3-Oxo-Cis-9-Octadecenoyl Coenzyme A <=> NADP+ + 3(S)-Hydroxy-Cis-9-Octadecenoyl Coenzyme A  (endoplasmic reticulum)
   Genes: ELOVL1
   Evidence: PMID 10970790

49. RE3243R, EC 4.2.1.17
   3(S)-Hydroxy-Cis-9-Octadecenoyl Coenzyme A <=> H2O + Trans,Cis-2,9-Octadecadienoyl Coenzyme A  (endoplasmic reticulum)
   Genes: ELOVL1
   Evidence: PMID 10970790, 11567032, 2114179

50. RE3244R
   H+ + NADPH + Trans,Cis-2,9-Octadecadienoyl Coenzyme A <=> NADP+ + oleoyl-CoA  (endoplasmic reticulum)
   Genes: ELOVL1
   Evidence: PMID 10970790

51. RE3224R
   H+ + malonyl-CoA + oleoyl-CoA => CO2 + CoA + 3-oxo-11-cis-eicosenoyl-CoA  (endoplasmic reticulum)
   Genes: ELOVL5 or ELOVL1 or ELOVL6 or ELOVL2
   Evidence: PMID 10970790

52. RE3227R
   H+ + NADPH + 3-oxo-11-cis-eicosenoyl-CoA <=> NADP+ + 3(S)-hydroxy-11-cis-eicosenoyl-CoA  (endoplasmic reticulum)
   Genes: ELOVL1
   Evidence: PMID 10970790

53. RE3228R
   3(S)-hydroxy-11-cis-eicosenoyl-CoA <=> H2O + trans,cis-2,11-eicosadienoyl-CoA  (endoplasmic reticulum)
   Genes: ELOVL1
   Evidence: PMID 10970790

54. RE3229R
   H+ + NADPH + trans,cis-2,11-eicosadienoyl-CoA <=> (11Z)-eicosenoyl-CoA + NADP+  (endoplasmic reticulum)
   Genes: ELOVL1
   Evidence: PMID 10970790

55. RE3225R
   (11Z)-eicosenoyl-CoA + H+ + malonyl-CoA => CO2 + CoA + 3-oxo-13cis-docosenoyl-CoA  (endoplasmic reticulum)
   Genes: ELOVL5 or ELOVL1 or ELOVL6 or ELOVL2
   Evidence: PMID 10970790

56. RE3230R
   H+ + NADPH + 3-oxo-13cis-docosenoyl-CoA <=> NADP+ + 3(S)-hydroxy-13-cis-docosenoyl-CoA  (endoplasmic reticulum)
   Genes: ELOVL1
   Evidence: PMID 10970790

57. RE3231R
   3(S)-hydroxy-13-cis-docosenoyl-CoA <=> H2O + trans,cis-2,13-docosadienoyl-CoA  (endoplasmic reticulum)
   Genes: ELOVL1
   Evidence: PMID 10970790

58. RE3232R
   H+ + NADPH + trans,cis-2,13-docosadienoyl-CoA <=> (13Z)-docosenoyl-CoA + NADP+  (endoplasmic reticulum)
   Genes: ELOVL1
   Evidence: PMID 10970790

59. RE3226R
   (13Z)-docosenoyl-CoA + H+ + malonyl-CoA => CO2 + CoA + 3-oxo-cis-15-tetracosaenoyl-CoA  (endoplasmic reticulum)
   Genes: ELOVL5 or ELOVL1 or ELOVL6 or ELOVL2
   Evidence: PMID 10970790

60. RE3234R, EC 1.1.1.35
   H+ + NADPH + 3-oxo-cis-15-tetracosaenoyl-CoA <=> NADP+ + 3(S)-hydroxy-cis-15-tetracosaenoyl-CoA  (endoplasmic reticulum)
   Genes: ELOVL1
   Evidence: PMID 10970790

61. RE3235R, EC 1.1.1.35
   3(S)-hydroxy-cis-15-tetracosaenoyl-CoA <=> H2O + trans,cis-2,15-tetracosadienoyl-CoA  (endoplasmic reticulum)
   Genes: ELOVL1
   Evidence: PMID 10970790

62. RE3236R
   H+ + NADPH + trans,cis-2,15-tetracosadienoyl-CoA <=> (15Z)-tetracosenoyl-CoA + NADP+  (endoplasmic reticulum)
   Genes: ELOVL1
   Evidence: PMID 10970790

Subsystem: Fatty acid biosynthesis